Cellular response to anaerobic conditions in Saccharomyces cerevisiae S288C
Subsystem of The Consensus Genome-Scale Metabolic Model of Yeast (hongzhonglu/digital_cell_course), a genome-scale metabolic model of Saccharomyces cerevisiae S288C. It holds 3 reactions and 2 genes.

reaction | equation | compartment | EC | gene rule | PMID
r_0455: soluble fumarate reductase | FADH2 + fumarate ⇌ FAD + H+ + succinate | cytoplasm | 1.3.1.6 | FRD1 | 22672422
r_1000: fumarate reductase (FMN) | FMNH2 + fumarate ⇌ FMN + H+ + succinate | cytoplasm | 1.3.1.6 | FRD1 | 22672422, 12393208
r_4264: succinate:NAD+ oxidoreductase | fumarate + H+ + NADH → NAD + succinate | mitochondrion | 1.3.1.6 | OSM1 | -

Genes: FRD1, OSM1